AGORA2 Escherichia coli O25b H4 ST131 str EC958: Galactose metabolism
Organism: Escherichia coli O25b H4 ST131 str EC958
11 reactions and 13 genes.

1. galactonate dehydratase (GALCTND), EC 4.2.1.6
   D-Galactonate => 2-Dehydro-3-deoxy-D-galactonate + H2O  (cytosol)
   Genes: EC958_RS21270
   MetaNetX MNXR2500

2. 2-dehydro-3-deoxygalactonokinase (DDGALK), EC 2.7.1.58
   2-Dehydro-3-deoxy-D-galactonate + ATP => 2-Dehydro-3-deoxy-D-galactonate 6-phosphate + ADP + H+  (cytosol)
   Genes: EC958_RS22070 or EC958_RS21280
   MetaNetX MNXR33792

3. 2-dehydro-3-deoxy-6-phosphogalactonate aldolase (DDPGALA), EC 4.1.2.21
   2-Dehydro-3-deoxy-D-galactonate 6-phosphate <=> Glyceraldehyde 3-phosphate + Pyruvate  (cytosol)
   Genes: EC958_RS21275 or EC958_RS22065
   MetaNetX MNXR55208

4. Tagatose-bisphosphate aldolase (TGBPA), EC 4.1.2.40
   D-Tagatose 1,6-biphosphate <=> Dihydroxyacetone phosphate + Glyceraldehyde 3-phosphate  (cytosol)
   Genes: EC958_RS18025
   MetaNetX MNXR51075

5. Galactitol-1-phosphate dehydrogenase (GLTPD), EC 1.1.1.251
   Galactitol 1-phosphate + NAD+ <=> H+ + NADH + D-Tagatose 6-phosphate  (cytosol)
   Genes: EC958_RS12225
   MetaNetX MNXR2713

6. b-galactosidase (LACZ), EC 3.2.1.23
   H2O + Lactose => D-Galactose + D-glucose  (cytosol)
   Genes: EC958_RS01875
   MetaNetX MNXR93705

7. Galactokinase (GALK), EC 2.7.1.6
   ATP + D-Galactose => ADP + D-galactopyranose 1-phosphate + H+  (cytosol)
   Genes: EC958_RS03865
   MetaNetX MNXR32659

8. Galactose-1-Phosphate Uridylyltransferase (GALT), EC 2.7.7.10, 2.7.7.64
   D-galactopyranose 1-phosphate + H+ + UTP <=> Diphosphate + UDP-D-galactose(2-)  (cytosol)
   Genes: EC958_RS03870
   Rhea 14212; KEGG R00502; MetaNetX MNXR100014

9. UDPglucose 4-Epimerase (UDPG4E), EC 5.1.3.2
   UDPglucose <=> UDP-D-galactose(2-)  (cytosol)
   Genes: EC958_RS03875
   KEGG R00291; MetaNetX MNXR105057

10. UDPglucose-Hexose-1-Phosphate Uridylyltransferase (UGLT), EC 2.7.7.12
   D-galactopyranose 1-phosphate + UDPglucose <=> D-Glucose 1-phosphate + UDP-D-galactose(2-)  (cytosol)
   KEGG R00955; MetaNetX MNXR105090

11. UTP-Glucose-1-Phosphate Uridylyltransferase (GALU), EC 2.7.7.9
   D-Glucose 1-phosphate + H+ + UTP <=> Diphosphate + UDPglucose  (cytosol)
   Genes: EC958_RS07175 or EC958_RS12015
   MetaNetX MNXR69105

Genes: EC958_RS22070, EC958_RS21280, EC958_RS21275, EC958_RS22065, EC958_RS21270, EC958_RS03865, EC958_RS03870, EC958_RS07175, EC958_RS12015, EC958_RS12225, EC958_RS01875, EC958_RS18025, EC958_RS03875